Biosynthesis of secondary metabolites - Ylistrum balloti (Ballot's saucer scallop) (part 1 of 2)
KEGG pathway yba01110
Organism: Ylistrum balloti (Ballot's saucer scallop) (Eukaryotes > Animals > other Protostomes > Mollusks)
Derived from the reference map by orthology, which does not show that the pathway is active here.
Only part of this genome's gene assignments is listed here.
Class: Pathway map

## C5 isoprenoid biosynthesis, mevalonate pathway (module M00095, complete in this genome)
(1) Acetyl-CoA <=> Acetoacetyl-CoA. 2 Acetyl-CoA <=> CoA + Acetoacetyl-CoA (R00238, EC 2.3.1.16). Catalysed by acetyl-CoA acyltransferase 2: 132550283; acetyl-CoA acyltransferase: 132543243; acetyl-CoA acyltransferase 1: 132556404.
(2) Acetoacetyl-CoA + Acetyl-CoA <=> (S)-3-Hydroxy-3-methylglutaryl-CoA. (S)-3-Hydroxy-3-methylglutaryl-CoA + CoA <=> Acetyl-CoA + H2O + Acetoacetyl-CoA (R01978, EC 2.3.3.10). Catalysed by hydroxymethylglutaryl-CoA synthase: 132545471.
(3) (S)-3-Hydroxy-3-methylglutaryl-CoA <=> (R)-Mevalonate. (R)-Mevalonate + CoA + 2 NADP+ <=> (S)-3-Hydroxy-3-methylglutaryl-CoA + 2 NADPH + 2 H+ (R02082, EC 1.1.1.34). Catalysed by hydroxymethylglutaryl-CoA reductase (NADPH): 132562066.
(4) (R)-Mevalonate <=> (R)-5-Phosphomevalonate. Reaction R02245.
(5) (R)-5-Phosphomevalonate <=> (R)-5-Diphosphomevalonate. ATP + (R)-5-Phosphomevalonate <=> ADP + (R)-5-Diphosphomevalonate (R03245, EC 2.7.4.2). Catalysed by phosphomevalonate kinase: 132562067.
(6) (R)-5-Diphosphomevalonate <=> Isopentenyl diphosphate. ATP + (R)-5-Diphosphomevalonate <=> ADP + Orthophosphate + Isopentenyl diphosphate + CO2 (R01121, EC 4.1.1.33). Catalysed by diphosphomevalonate decarboxylase: 132559770.
(7) Isopentenyl diphosphate <=> Dimethylallyl diphosphate. Reaction R01123.

## Heme biosynthesis, animals and fungi, glycine => heme (module M00868, complete in this genome)
(1) Glycine <=> 5-Aminolevulinate. Succinyl-CoA + Glycine <=> 5-Aminolevulinate + CoA + CO2 (R00830, EC 2.3.1.37). Catalysed by 5-aminolevulinate synthase: 132563425.
(2) 5-Aminolevulinate <=> Porphobilinogen. Reaction R00036.
(3) Porphobilinogen <=> Hydroxymethylbilane. Reaction R00084.
(4) Hydroxymethylbilane <=> Uroporphyrinogen III. Hydroxymethylbilane <=> Uroporphyrinogen III + H2O (R03165, EC 4.2.1.75). Catalysed by uroporphyrinogen-III synthase: 132561836.
(5) Uroporphyrinogen III <=> Coproporphyrinogen III. Uroporphyrinogen III <=> Coproporphyrinogen III + 4 CO2 (R03197, EC 4.1.1.37). Catalysed by uroporphyrinogen decarboxylase: 132553470.
(6) Coproporphyrinogen III <=> Protoporphyrinogen IX. Coproporphyrinogen III + Oxygen <=> Protoporphyrinogen IX + 2 CO2 + 2 H2O (R03220, EC 1.3.3.3). Catalysed by coproporphyrinogen III oxidase: 132559563.
(7) Protoporphyrinogen IX <=> Protoporphyrin. Reaction R03222.
(8) Protoporphyrin <=> Heme. Protoporphyrin + Fe2+ <=> Heme + 2 H+ (R00310, EC 4.98.1.1). Catalysed by protoporphyrin/coproporphyrin ferrochelatase: 132546333.

## C10-C20 isoprenoid biosynthesis, non-plant eukaryotes (module M00367, complete in this genome)
(1) Dimethylallyl diphosphate + Isopentenyl diphosphate <=> Geranyl diphosphate. Dimethylallyl diphosphate + Isopentenyl diphosphate <=> Diphosphate + Geranyl diphosphate (R01658, EC 2.5.1.1). Catalysed by farnesyl diphosphate synthase: 132550236; geranylgeranyl diphosphate synthase, type III: 132547272.
(2) Geranyl diphosphate + Isopentenyl diphosphate <=> trans,trans-Farnesyl diphosphate. Geranyl diphosphate + Isopentenyl diphosphate <=> Diphosphate + trans,trans-Farnesyl diphosphate (R02003, EC 2.5.1.10). Catalysed by farnesyl diphosphate synthase: 132550236; geranylgeranyl diphosphate synthase, type III: 132547272.
(3) trans,trans-Farnesyl diphosphate + Isopentenyl diphosphate <=> Geranylgeranyl diphosphate. trans,trans-Farnesyl diphosphate + Isopentenyl diphosphate <=> Diphosphate + Geranylgeranyl diphosphate (R02061, EC 2.5.1.29). Catalysed by geranylgeranyl diphosphate synthase, type III: 132547272.

## Ornithine-ammonia cycle (module M00978, partly present)
(1) Ammonia <=> L-Glutamine. Reaction R00253.
(2) L-Glutamine <=> Carbamoyl phosphate. 2 ATP + L-Glutamine + HCO3- + H2O <=> 2 ADP + Orthophosphate + L-Glutamate + Carbamoyl phosphate (R00575, EC 6.3.5.5). Catalysed by carbamoyl-phosphate synthase large subunit: 132564568; carbamoyl-phosphate synthase small subunit: 132564569; carbamoyl-phosphate synthase / aspartate carbamoyltransferase / dihydroorotase: 132549363.
(3) Carbamoyl phosphate <=> L-Citrulline. Carbamoyl phosphate + L-Ornithine <=> Orthophosphate + L-Citrulline (R01398, EC 2.1.3.3). Catalysed by ornithine carbamoyltransferase: 132557311.
(4) L-Citrulline <=> N-(L-Arginino)succinate. ATP + L-Citrulline + L-Aspartate <=> AMP + Diphosphate + N-(L-Arginino)succinate (R01954, EC 6.3.4.5). Catalysed by argininosuccinate synthase: 132546305.
(5) N-(L-Arginino)succinate <=> L-Arginine. N-(L-Arginino)succinate <=> Fumarate + L-Arginine (R01086, EC 4.3.2.1). Catalysed by argininosuccinate lyase: 132559112.
(6) L-Arginine <=> CO2 + Ammonia. Reaction R13308.

## Xanthophyll cycle (module M01046, partly present)
(1) Violaxanthin <=> Antheraxanthin. Violaxanthin + Ascorbate <=> Antheraxanthin + Dehydroascorbate + H2O (R07178, EC 1.23.5.1). Catalysed by violaxanthin de-epoxidase: 132561125.
(2) Antheraxanthin <=> Zeaxanthin. Antheraxanthin + Ascorbate <=> Zeaxanthin + Dehydroascorbate + H2O (R07179, EC 1.23.5.1). Catalysed by violaxanthin de-epoxidase: 132561125.
(3) Zeaxanthin <=> Antheraxanthin. Reaction R06946.
(4) Antheraxanthin <=> Violaxanthin. Reaction R06947.

## Further reactions
* 4alpha-Methylfecosterol <=> 24-Methylenelophenol (R07484, EC 5.3.3.5). Catalysed by cholestenol Delta-isomerase: 132560332.
* 5-Dehydroavenasterol <=> Isofucosterol (R07487, EC 1.3.1.21). Catalysed by 7-dehydrocholesterol reductase: 132547898.
* Isofucosterol <=> beta-Sitosterol. Isofucosterol + NADPH + H+ <=> beta-Sitosterol + NADP+ (R07488, EC 1.3.1.-). Catalysed by Delta24-sterol reductase: 132553458.
* 5-Dehydroepisterol <=> 24-Methylenecholesterol (R07492, EC 1.3.1.21). Catalysed by 7-dehydrocholesterol reductase: 132547898.
* 24-Methylenecholesterol <=> Campesterol. 24-Methylenecholesterol + NADPH + H+ <=> Campesterol + NADP+ (R07493, EC 1.3.1.-). Catalysed by Delta24-sterol reductase: 132553458.
* 3-Keto-4-methylzymosterol <=> 4alpha-Methylzymosterol. 3-Keto-4-methylzymosterol + NADPH + H+ <=> 4alpha-Methylzymosterol + NADP+ (R07495, EC 1.1.1.270). Catalysed by 17beta-estradiol 17-dehydrogenase / 3beta-hydroxysteroid 3-dehydrogenase: 132562735.
* Zymosterone <=> Zymosterol. Zymosterone + NADPH + H+ <=> Zymosterol + NADP+ (R12405, EC 1.1.1.270). Catalysed by 17beta-estradiol 17-dehydrogenase / 3beta-hydroxysteroid 3-dehydrogenase: 132562735.
* 3-Oxo-OPC8-CoA <=> OPC6-CoA. OPC6-CoA + Acetyl-CoA <=> CoA + 3-Oxo-OPC8-CoA (R07891, EC 2.3.1.16). Catalysed by acetyl-CoA acyltransferase 1: 132556404.
* 3-Oxo-OPC6-CoA <=> OPC4-CoA. OPC4-CoA + Acetyl-CoA <=> CoA + 3-Oxo-OPC6-CoA (R07895, EC 2.3.1.16). Catalysed by acetyl-CoA acyltransferase 1: 132556404.
* 3-Oxo-OPC4-CoA <=> (+)-7-Isojasmonic acid CoA. (+)-7-Isojasmonic acid CoA + Acetyl-CoA <=> CoA + 3-Oxo-OPC4-CoA (R07899, EC 2.3.1.16). Catalysed by acetyl-CoA acyltransferase 1: 132556404.
* Caffeoyl-CoA <=> Feruloyl-CoA. S-Adenosyl-L-methionine + Caffeoyl-CoA <=> S-Adenosyl-L-homocysteine + Feruloyl-CoA (R01942, EC 2.1.1.104). Catalysed by caffeoyl-CoA O-methyltransferase: 132552654, 132552655, 132558973, 132559249, 132564777.
* 15-cis-Phytoene <=> all-trans-Phytofluene. 15-cis-Phytoene + Acceptor <=> all-trans-Phytofluene + Reduced acceptor (R09692, EC 1.3.99.30). Catalysed by phytoene desaturase (3,4-didehydrolycopene-forming): 132564252.
* all-trans-Phytofluene <=> all-trans-zeta-Carotene. all-trans-Phytofluene + Acceptor <=> all-trans-zeta-Carotene + Reduced acceptor (R04787, EC 1.3.99.30). Catalysed by phytoene desaturase (3,4-didehydrolycopene-forming): 132564252.
* all-trans-zeta-Carotene <=> all-trans-Neurosporene. all-trans-zeta-Carotene + Reduced acceptor + Oxygen <=> all-trans-Neurosporene + 2 H2O + Acceptor (R04798, EC 1.3.99.30). Catalysed by phytoene desaturase (3,4-didehydrolycopene-forming): 132564252.
* all-trans-Neurosporene <=> Lycopene. all-trans-Neurosporene + Reduced acceptor + Oxygen <=> Lycopene + Acceptor + 2 H2O (R04800, EC 1.3.99.30). Catalysed by phytoene desaturase (3,4-didehydrolycopene-forming): 132564252.
* Isopentenyl phosphate <=> Isopentenyl diphosphate. ATP + Isopentenyl phosphate <=> ADP + Isopentenyl diphosphate (R10093, EC 2.7.4.26). Catalysed by isopentenyl phosphate kinase: 132562827.
* (S)-2-Acetolactate <=> 3-Hydroxy-3-methyl-2-oxobutanoic acid (R05071, EC 1.1.1.86). Catalysed by ketol-acid reductoisomerase: 132564253.
* 3-Hydroxy-3-methyl-2-oxobutanoic acid <=> (R)-2,3-Dihydroxy-3-methylbutanoate. (R)-2,3-Dihydroxy-3-methylbutanoate + NADP+ <=> 3-Hydroxy-3-methyl-2-oxobutanoic acid + NADPH + H+ (R04440, EC 1.1.1.86). Catalysed by ketol-acid reductoisomerase: 132564253.
* (S)-2-Aceto-2-hydroxybutanoate <=> (R)-3-Hydroxy-3-methyl-2-oxopentanoate (R05069, EC 1.1.1.86). Catalysed by ketol-acid reductoisomerase: 132564253.
* (R)-3-Hydroxy-3-methyl-2-oxopentanoate <=> (R)-2,3-Dihydroxy-3-methylpentanoate. (R)-2,3-Dihydroxy-3-methylpentanoate + NADP+ <=> (R)-3-Hydroxy-3-methyl-2-oxopentanoate + NADPH + H+ (R05068, EC 1.1.1.86). Catalysed by ketol-acid reductoisomerase: 132564253.
* L-Histidinol phosphate <=> L-Histidinol. L-Histidinol phosphate + H2O <=> L-Histidinol + Orthophosphate (R03013, EC 3.1.3.15). Catalysed by inositol-phosphate phosphatase / L-galactose 1-phosphate phosphatase / histidinol-phosphatase: 132564867.
* L-Histidinol <=> L-Histidinal. L-Histidinol + NAD+ <=> L-Histidinal + NADH + H+ (R03012, EC 1.1.1.23). Catalysed by histidinol dehydrogenase: 132564259.
* L-Histidinal <=> L-Histidine. L-Histidinal + H2O + NAD+ <=> L-Histidine + NADH + H+ (R01163, EC 1.1.1.23). Catalysed by histidinol dehydrogenase: 132564259.
* L-Glutamate <=> L-Glutamyl-tRNA(Glu). tRNA(Glu) + L-Glutamate + ATP <=> L-Glutamyl-tRNA(Glu) + Diphosphate + AMP (R05578, EC 6.1.1.17). Catalysed by bifunctional glutamyl/prolyl-tRNA synthetase: 132543513.
* 2-Phosphoglycolate <=> Glycolate. 2-Phosphoglycolate + H2O <=> Glycolate + Orthophosphate (R01334, EC 3.1.3.18). Catalysed by phosphoglycolate phosphatase: 132543767.
* Glyoxylate + L-Glutamate <=> 2-Oxoglutarate + Glycine. Glycine + 2-Oxoglutarate <=> Glyoxylate + L-Glutamate (R00372, EC 2.6.1.44). Catalysed by alanine-glyoxylate transaminase / (R)-3-amino-2-methylpropionate-pyruvate transaminase: 132560635; alanine-glyoxylate transaminase / serine-glyoxylate transaminase / serine-pyruvate transaminase: 132553549.
* L-Serine + Glyoxylate <=> Hydroxypyruvate + Glycine (R00588, EC 2.6.1.45). Catalysed by alanine-glyoxylate transaminase / serine-glyoxylate transaminase / serine-pyruvate transaminase: 132553549.
* Glycine <=> Ammonia. Glycine + Tetrahydrofolate + NAD+ <=> 5,10-Methylenetetrahydrofolate + Ammonia + CO2 + NADH + H+ (R01221, EC 1.4.1.27). Catalysed by glycine cleavage system P protein (glycine dehydrogenase): 132552186; glycine cleavage system T protein (aminomethyltransferase): 132555122; glycine cleavage system H protein: 132561129.
* 2,5-Diamino-6-(5-phospho-D-ribosylamino)pyrimidin-4(3H)-one <=> 5-Amino-6-(5'-phosphoribosylamino)uracil. 2,5-Diamino-6-(5-phospho-D-ribosylamino)pyrimidin-4(3H)-one + H2O <=> 5-Amino-6-(5'-phosphoribosylamino)uracil + Ammonia (R03459, EC 3.5.4.26). Catalysed by diaminohydroxyphosphoribosylaminopyrimidine deaminase / 5-amino-6-(5-phosphoribosylamino)uracil reductase: 132564782.
* 5-Amino-6-(5'-phosphoribosylamino)uracil <=> 5-Amino-6-(5'-phospho-D-ribitylamino)uracil. 5-Amino-6-(5'-phospho-D-ribitylamino)uracil + NADP+ <=> 5-Amino-6-(5'-phosphoribosylamino)uracil + NADPH + H+ (R03458, EC 1.1.1.193). Catalysed by diaminohydroxyphosphoribosylaminopyrimidine deaminase / 5-amino-6-(5-phosphoribosylamino)uracil reductase: 132564782.
* Riboflavin <=> FMN. ATP + Riboflavin <=> ADP + FMN (R00549, EC 2.7.1.26). Catalysed by riboflavin kinase: 132552637.
* FMN <=> FAD. ATP + FMN <=> Diphosphate + FAD (R00161, EC 2.7.7.2). Catalysed by FAD synthetase: 132554182.
* 4-Hydroxybenzoate + all-trans-Polyprenyl diphosphate <=> 4-Hydroxy-3-polyprenylbenzoate. all-trans-Polyprenyl diphosphate + 4-Hydroxybenzoate <=> 4-Hydroxy-3-polyprenylbenzoate + Diphosphate (R05000, EC 2.5.1.39). Catalysed by 4-hydroxybenzoate polyprenyltransferase: 132549634.
* 2-Methoxy-6-all-trans-polyprenyl-1,4-benzoquinol <=> 5-Methoxy-2-methyl-3-(all-trans-polyprenyl)benzene-1,4-diol. S-Adenosyl-L-methionine + 2-Methoxy-6-all-trans-polyprenyl-1,4-benzoquinol <=> S-Adenosyl-L-homocysteine + 5-Methoxy-2-methyl-3-(all-trans-polyprenyl)benzene-1,4-diol (R09737, EC 2.1.1.201). Catalysed by 2-methoxy-6-polyprenyl-1,4-benzoquinol methylase: 132545367.
* (22S)-22-Hydroxycampest-4-en-3-one <=> 22alpha-Hydroxy-5alpha-campestan-3-one. (22S)-22-Hydroxycampest-4-en-3-one + NADPH + H+ <=> 22alpha-Hydroxy-5alpha-campestan-3-one + NADP+ (R07447, EC 1.3.1.22). Catalysed by steroid 5-alpha-reductase: 132557036.
* D-Mannose 6-phosphate <=> D-Mannose 1-phosphate (R01818, EC 5.4.2.8). Catalysed by phosphomannomutase: 132563772; phosphomannomutase: 132543879.
* beta-L-Galactose 1-phosphate <=> L-Galactose. beta-L-Galactose 1-phosphate + H2O <=> L-Galactose + Orthophosphate (R07674, EC 3.1.3.93). Catalysed by inositol-phosphate phosphatase / L-galactose 1-phosphate phosphatase / histidinol-phosphatase: 132564867.
* D-Glyceraldehyde 3-phosphate + Pyruvate <=> 1-Deoxy-D-xylulose 5-phosphate. Pyruvate + D-Glyceraldehyde 3-phosphate <=> 1-Deoxy-D-xylulose 5-phosphate + CO2 (R05636, EC 2.2.1.7). Catalysed by 1-deoxy-D-xylulose-5-phosphate synthase: 132565257.
* Uroporphyrinogen III <=> Precorrin 2. 2 S-Adenosyl-L-methionine + Uroporphyrinogen III <=> 2 S-Adenosyl-L-homocysteine + Precorrin 2 (R03194, EC 2.1.1.107). Catalysed by uroporphyrin-III C-methyltransferase: 132564154.
* Indoleglycerol phosphate <=> Indole. Indoleglycerol phosphate <=> Indole + D-Glyceraldehyde 3-phosphate (R02340, EC 4.2.1.20). Catalysed by tryptophan synthase alpha chain: 132551021; tryptophan synthase beta chain: 132564431.
* meso-2,6-Diaminoheptanedioate <=> L-Lysine. meso-2,6-Diaminoheptanedioate <=> L-Lysine + CO2 (R00451, EC 4.1.1.20). Catalysed by diaminopimelate decarboxylase: 132564402.
* 5-O-(1-Carboxyvinyl)-3-phosphoshikimate <=> Chorismate. 5-O-(1-Carboxyvinyl)-3-phosphoshikimate <=> Chorismate + Orthophosphate (R01714, EC 4.2.3.5). Catalysed by chorismate synthase: 132564133.
* 3-Phosphonopyruvate <=> Phosphonoacetaldehyde. 3-Phosphonopyruvate <=> Phosphonoacetaldehyde + CO2 (R04053, EC 4.1.1.82). Catalysed by phosphonopyruvate decarboxylase: 132552292.
* (S)-Malate <=> Oxaloacetate. (S)-Malate + NAD+ <=> Oxaloacetate + NADH + H+ (R00342, EC 1.1.1.37). Catalysed by malate dehydrogenase: 132549061; malate dehydrogenase: 132554646.
* Amylose <=> Starch (R02110, EC 2.4.1.18). Catalysed by 1,4-alpha-glucan branching enzyme: 132552224.
* Indoleglycerol phosphate <=> L-Tryptophan. L-Serine + Indoleglycerol phosphate <=> L-Tryptophan + D-Glyceraldehyde 3-phosphate + H2O (R02722, EC 4.2.1.20). Catalysed by tryptophan synthase: 132564896; tryptophan synthase alpha chain: 132551021; tryptophan synthase beta chain: 132564431.
* L-Aspartate <=> beta-Alanine. L-Aspartate <=> beta-Alanine + CO2 (R00489, EC 4.1.1.15). Catalysed by glutamate decarboxylase: 132564535.
* O-Phospho-L-homoserine <=> L-Threonine. O-Phospho-L-homoserine + H2O <=> L-Threonine + Orthophosphate (R01466, EC 4.2.3.1). Catalysed by threonine synthase: 132564408.
* Lycopene <=> 3,4-Dehydrolycopene. Lycopene + Reduced acceptor + Oxygen <=> 3,4-Dehydrolycopene + Acceptor + H2O (R07518, EC 1.3.99.30). Catalysed by phytoene desaturase (3,4-didehydrolycopene-forming): 132564252.
* Phenylpyruvate <=> L-Phenylalanine. L-Phenylalanine + 2-Oxoglutarate <=> Phenylpyruvate + L-Glutamate (R00694, EC 2.6.1.1). Catalysed by aspartate aminotransferase, mitochondrial: 132552945; bifunctional aspartate aminotransferase and glutamate/aspartate-prephenate aminotransferase: 132543679.
* Prephenate <=> L-Arogenate. Oxaloacetate + L-Arogenate <=> L-Aspartate + Prephenate (R01731, EC 2.6.1.78). Catalysed by bifunctional aspartate aminotransferase and glutamate/aspartate-prephenate aminotransferase: 132543679.
* 3-Methyl-2-oxobutanoic acid + Acetyl-CoA <=> alpha-Isopropylmalate. alpha-Isopropylmalate + CoA <=> Acetyl-CoA + 3-Methyl-2-oxobutanoic acid + H2O (R01213, EC 2.3.3.13). Catalysed by 2-isopropylmalate synthase: 132564566, 132564567.
* Cyclo(L-Trp-L-Phe) <=> N-Methyl-cyclo(L-Trp-L-Phe). Cyclo(L-Trp-L-Phe) + S-Adenosyl-L-methionine <=> N-Methyl-cyclo(L-Trp-L-Phe) + S-Adenosyl-L-homocysteine (R12414, EC 2.1.1.-). Catalysed by ditryptophenaline biosynthesis N-methyltransferase: 132543733, 132563730.
* 24-Methylenecholesterol <=> 24-epi-Campesterol. 24-Methylenecholesterol + NADPH + H+ <=> 24-epi-Campesterol + NADP+ (R11096, EC 1.3.1.-). Catalysed by Delta24-sterol reductase: 132553458.
* Campest-4-en-3-one <=> 5alpha-Campestan-3-one. Campest-4-en-3-one + NADPH + H+ <=> 5alpha-Campestan-3-one + NADP+ (R07429, EC 1.3.1.22). Catalysed by steroid 5-alpha-reductase: 132557036.
* trans,trans-Farnesyl diphosphate <=> ditrans,polycis-Polyprenyl diphosphate. trans,trans-Farnesyl diphosphate + n Isopentenyl diphosphate <=> ditrans,polycis-Polyprenyl diphosphate + n Diphosphate (R05556, EC 2.5.1.87). Catalysed by ditrans,polycis-polyprenyl diphosphate synthase: 132561308; dehydrodolichyl diphosphate syntase complex subunit NUS1: 132564600.
* trans,trans-Farnesyl diphosphate <=> all-trans-Decaprenyl diphosphate. trans,trans-Farnesyl diphosphate + 7 Isopentenyl diphosphate <=> all-trans-Decaprenyl diphosphate + 7 Diphosphate (R09249, EC 2.5.1.91). Catalysed by decaprenyl-diphosphate synthase subunit 2: 132547681.
* trans,trans-Farnesyl diphosphate <=> S-Farnesyl protein. trans,trans-Farnesyl diphosphate + Protein-cysteine <=> S-Farnesyl protein + Diphosphate (R09844, EC 2.5.1.58). Catalysed by protein farnesyltransferase subunit beta: 132559183; protein farnesyltransferase/geranylgeranyltransferase type-1 subunit alpha: 132549602.
* S-Farnesyl protein <=> Protein C-terminal S-farnesyl-L-cysteine. S-Farnesyl protein + H2O <=> Protein C-terminal S-farnesyl-L-cysteine + Peptide (R09845, EC 3.4.24.84). Catalysed by STE24 endopeptidase: 132549331; intramembrane prenyl-peptidase: 132553078.
* Protein C-terminal S-farnesyl-L-cysteine <=> Protein C-terminal S-farnesyl-L-cysteine methyl ester. S-Adenosyl-L-methionine + Protein C-terminal S-farnesyl-L-cysteine <=> S-Adenosyl-L-homocysteine + Protein C-terminal S-farnesyl-L-cysteine methyl ester (R04496, EC 2.1.1.100). Catalysed by protein-S-isoprenylcysteine O-methyltransferase: 132546983.
* Zymosterol <=> 5alpha-Cholest-8-en-3beta-ol. Zymosterol + NADPH + H+ <=> 5alpha-Cholest-8-en-3beta-ol + NADP+ (R07498, EC 1.3.1.72). Catalysed by Delta24-sterol reductase: 132553458.
* Acetyl-CoA + Oxaloacetate <=> Citrate. ATP + Citrate + CoA <=> ADP + Orthophosphate + Acetyl-CoA + Oxaloacetate (R00352, EC 2.3.3.8). Catalysed by ATP citrate (pro-S)-lyase: 132560512.
* Acetyl-CoA <=> Malonyl-CoA. ATP + Acetyl-CoA + HCO3- <=> ADP + Orthophosphate + Malonyl-CoA (R00742, EC 6.4.1.2). Catalysed by acetyl-CoA carboxylase / biotin carboxylase 1: 132552717.
* Acetaldehyde <=> Acetate. Acetaldehyde + NAD+ + H2O <=> Acetate + NADH + H+ (R00710, EC 1.2.1.3). Catalysed by aldehyde dehydrogenase (NAD+): 132545794; aldehyde dehydrogenase family 7 member A1: 132557920.
* Propanoyl-CoA + Acetyl-CoA <=> 2-Methylacetoacetyl-CoA. Propanoyl-CoA + Acetyl-CoA <=> CoA + 2-Methylacetoacetyl-CoA (R00927, EC 2.3.1.16). Catalysed by acetyl-CoA acyltransferase 2: 132550283; acetyl-CoA acyltransferase: 132543243; acetyl-CoA acyltransferase 1: 132556404.
* Very-long-chain acyl-CoA + Malonyl-CoA <=> Very-long-chain 3-oxoacyl-CoA. Very-long-chain acyl-CoA + Malonyl-CoA <=> Very-long-chain 3-oxoacyl-CoA + CO2 + CoA (R10825, EC 2.3.1.199). Catalysed by elongation of very long chain fatty acids protein 2: 132561379; elongation of very long chain fatty acids protein 5: 132551289.
* Malonyl-CoA <=> Dodecanoyl-[acyl-carrier protein]. Malonyl-CoA + Acetyl-CoA <=> Dodecanoyl-[acyl-carrier protein] (R11671). Catalysed by 3-oxoacyl-[acyl-carrier protein] reductase: 132563216.
* 4-Hydroxybenzoate + all-trans-Nonaprenyl diphosphate <=> 3-Nonaprenyl-4-hydroxybenzoate. all-trans-Nonaprenyl diphosphate + 4-Hydroxybenzoate <=> Diphosphate + 3-Nonaprenyl-4-hydroxybenzoate (R07273, EC 2.5.1.39). Catalysed by 4-hydroxybenzoate polyprenyltransferase: 132549634.
* L-Aspartate <=> Oxaloacetate. L-Aspartate + 2-Oxoglutarate <=> Oxaloacetate + L-Glutamate (R00355, EC 2.6.1.1). Catalysed by aspartate aminotransferase, mitochondrial: 132552945.
* Pyruvate <=> Phosphoenolpyruvate. ATP + Pyruvate <=> ADP + Phosphoenolpyruvate (R00200, EC 2.7.1.40). Catalysed by pyruvate kinase: 132556270.
* Pyruvate <=> Acetyl-CoA. Pyruvate + CoA + NAD+ <=> Acetyl-CoA + CO2 + NADH + H+ (R00209, EC 1.2.1.104). Catalysed by pyruvate dehydrogenase E1 component subunit alpha: 132550383; pyruvate dehydrogenase E1 component subunit beta: 132561523; pyruvate dehydrogenase E2 component (dihydrolipoyllysine-residue acetyltransferase): 132561468.
* Oxaloacetate <=> Phosphoenolpyruvate. GTP + Oxaloacetate <=> GDP + Phosphoenolpyruvate + CO2 (R00431, EC 4.1.1.32). Catalysed by phosphoenolpyruvate carboxykinase (GTP): 132555025.
* Oxaloacetate <=> Phosphoenolpyruvate. ITP + Oxaloacetate <=> IDP + Phosphoenolpyruvate + CO2 (R00726, EC 4.1.1.32). Catalysed by phosphoenolpyruvate carboxykinase (GTP): 132555025.
* Sinapyl alcohol <=> Syringyl lignin (R03919, EC 1.11.1.7). Catalysed by peroxiredoxin 6: 132558050.
* 5-Hydroxyferuloyl-CoA <=> Sinapoyl-CoA. 5-Hydroxyferuloyl-CoA + S-Adenosyl-L-methionine <=> Sinapoyl-CoA + S-Adenosyl-L-homocysteine (R06578, EC 2.1.1.104). Catalysed by caffeoyl-CoA O-methyltransferase: 132552654, 132552655, 132558973, 132559249, 132564777.
* Dopamine <=> 3,4-Dihydroxyphenylacetaldehyde. Dopamine + H2O + Oxygen <=> 3,4-Dihydroxyphenylacetaldehyde + Ammonia + Hydrogen peroxide (R04300, EC 1.4.3.21). Catalysed by primary-amine oxidase: 132547963.
* L-Tyrosine <=> 3,4-Dihydroxy-L-phenylalanine. L-Tyrosine + Oxygen <=> 3,4-Dihydroxy-L-phenylalanine + H2O (R00731, EC 1.14.18.1). Catalysed by tyrosinase: 132544023.
* L-Tyrosine <=> 3-(4-Hydroxyphenyl)pyruvate. L-Tyrosine + 2-Oxoglutarate <=> 3-(4-Hydroxyphenyl)pyruvate + L-Glutamate (R00734, EC 2.6.1.1). Catalysed by aspartate aminotransferase, mitochondrial: 132552945; bifunctional aspartate aminotransferase and glutamate/aspartate-prephenate aminotransferase: 132543679.
* Tyramine <=> Dopamine. Tyramine + Oxygen + NADH + H+ <=> Dopamine + NAD+ + H2O (R02383, EC 1.14.18.1). Catalysed by tyrosinase: 132544023.
* L-Tyrosine <=> 3,4-Dihydroxy-L-phenylalanine. L-Tyrosine + Tetrahydrobiopterin + Oxygen <=> 3,4-Dihydroxy-L-phenylalanine + 4a-Hydroxytetrahydrobiopterin (R07212, EC 1.14.16.2). Catalysed by tyrosine 3-monooxygenase: 132549338.
* Coniferyl alcohol <=> Guaiacyl lignin (R02596, EC 1.11.1.7). Catalysed by peroxiredoxin 6: 132558050.
* 4-Coumaryl alcohol <=> p-Hydroxyphenyl lignin (R04007, EC 1.11.1.7). Catalysed by peroxiredoxin 6: 132558050.
* Menaquinol <=> 2,3-Epoxymenaquinone. 2,3-Epoxymenaquinone + Gla protein + H2O <=> Menaquinol + Gla protein precursor + CO2 + Oxygen (R09991, EC 4.1.1.90). Catalysed by vitamin K-dependent gamma-carboxylase: 132561571.
* Menaquinone <=> 2,3-Epoxymenaquinone. 2,3-Epoxymenaquinone + Dithiothreitol <=> Menaquinone + Oxidized dithiothreitol + H2O (R09992, EC 1.17.4.4). Catalysed by vitamin-K-epoxide reductase (warfarin-sensitive): 132548050.
* Phylloquinone <=> Vitamin K1 epoxide. Phylloquinone + Oxidized dithiothreitol + H2O <=> Vitamin K1 epoxide + Dithiothreitol (R03511, EC 1.17.4.4). Catalysed by vitamin-K-epoxide reductase (warfarin-sensitive): 132548050.
* Phylloquinol <=> Vitamin K1 epoxide. Gla protein + Vitamin K1 epoxide + H2O <=> Gla protein precursor + Phylloquinol + CO2 + Oxygen (R05144, EC 4.1.1.90). Catalysed by vitamin K-dependent gamma-carboxylase: 132561571.
* L-Histidine <=> Histamine. L-Histidine <=> Histamine + CO2 (R01167, EC 4.1.1.22). Catalysed by histidine decarboxylase: 132556158.
* L-Glutamate <=> 2-Oxoglutarate. 2 L-Glutamate + NAD+ <=> L-Glutamine + 2-Oxoglutarate + NADH + H+ (R00093, EC 1.4.1.14). Catalysed by glutamate synthase (NADH): 132550388.
* L-Glutamate <=> L-Glutamyl 5-phosphate. ATP + L-Glutamate <=> ADP + L-Glutamyl 5-phosphate (R00239, EC 2.7.2.11). Catalysed by delta-1-pyrroline-5-carboxylate synthetase: 132556564.
* L-Glutamate <=> N-Acetyl-L-glutamate. Acetyl-CoA + L-Glutamate <=> CoA + N-Acetyl-L-glutamate (R00259, EC 2.3.1.1). Catalysed by amino-acid N-acetyltransferase: 132560567.
* N-Acetyl-L-glutamate <=> N-Acetyl-L-glutamate 5-phosphate. ATP + N-Acetyl-L-glutamate <=> ADP + N-Acetyl-L-glutamate 5-phosphate (R02649, EC 2.7.2.8). Catalysed by acetylglutamate kinase: 132564271.
* Uroporphyrinogen I <=> Coproporphyrinogen I. Uroporphyrinogen I <=> Coproporphyrinogen I + 4 CO2 (R04972, EC 4.1.1.37). Catalysed by uroporphyrinogen decarboxylase: 132553470.
* Heme <=> Heme O. Heme + H2O + trans,trans-Farnesyl diphosphate <=> Heme O + Diphosphate (R07411, EC 2.5.1.141). Catalysed by heme o synthase: 132561669.
* Heme O <=> Heme A. Heme O + H2O + 2 Acceptor <=> Heme A + 2 Reduced acceptor (R07412, EC 1.17.99.9). Catalysed by heme a synthase: 132561044.
* 3-Phospho-D-glycerate <=> 3-Phospho-D-glyceroyl phosphate. ATP + 3-Phospho-D-glycerate <=> ADP + 3-Phospho-D-glyceroyl phosphate (R01512, EC 2.7.2.3). Catalysed by phosphoglycerate kinase: 132562209.
* L-Serine <=> Pyruvate. L-Serine <=> Pyruvate + Ammonia (R00220, EC 4.3.1.17, 4.3.1.19). Catalysed by threonine dehydratase: 132556831; L-serine/L-threonine ammonia-lyase: 132549547.
* L-Serine <=> O-Phospho-L-serine. O-Phospho-L-serine + H2O <=> L-Serine + Orthophosphate (R00582, EC 3.1.3.3). Catalysed by phosphoserine phosphatase: 132543469.
* L-Serine <=> L-Cysteine. L-Serine + Hydrogen sulfide <=> L-Cysteine + H2O (R00891, EC 4.2.1.22). Catalysed by cystathionine beta-synthase: 132559465.
* L-Serine <=> L-Cystathionine. L-Serine + L-Homocysteine <=> L-Cystathionine + H2O (R01290, EC 4.2.1.22). Catalysed by cystathionine beta-synthase: 132559465.
* L-Cystathionine <=> L-Homocysteine. L-Cystathionine + H2O <=> L-Homocysteine + Ammonia + Pyruvate (R01286, EC 4.4.1.13). Catalysed by kynurenine---oxoglutarate transaminase / cysteine-S-conjugate beta-lyase / glutamine---phenylpyruvate transaminase: 132546130, 132546452.
* L-Homocysteine <=> L-Methionine. 5-Methyltetrahydrofolate + L-Homocysteine <=> Tetrahydrofolate + L-Methionine (R00946, EC 2.1.1.13). Catalysed by 5-methyltetrahydrofolate--homocysteine methyltransferase: 132562936.
* L-Homocysteine <=> L-Methionine. 5-Methyltetrahydropteroyltri-L-glutamate + L-Homocysteine <=> Tetrahydropteroyltri-L-glutamate + L-Methionine (R04405, EC 2.1.1.14). Catalysed by 5-methyltetrahydropteroyltriglutamate--homocysteine methyltransferase: 132564812.
* D-Glycerate <=> 2-Phospho-D-glycerate. D-Glycerate + ATP <=> 2-Phospho-D-glycerate + ADP (R08572, EC 2.7.1.165). Catalysed by glycerate 2-kinase: 132552593.
* 2-Phospho-D-glycerate <=> Phosphoenolpyruvate. 2-Phospho-D-glycerate <=> Phosphoenolpyruvate + H2O (R00658, EC 4.2.1.11). Catalysed by enolase 1/2/3: 132564235; enolase 4: 132555178.
* Ammonia <=> L-Glutamine. L-Glutamine + H2O <=> L-Glutamate + Ammonia (R00256, EC 3.5.1.2, 6.3.5.5). Catalysed by glutaminase: 132548662; carbamoyl-phosphate synthase large subunit: 132564568; carbamoyl-phosphate synthase small subunit: 132564569; carbamoyl-phosphate synthase / aspartate carbamoyltransferase / dihydroorotase: 132549363.
* L-Proline <=> (S)-1-Pyrroline-5-carboxylate. L-Proline + Quinone <=> (S)-1-Pyrroline-5-carboxylate + Hydroquinone (R01253, EC 1.5.5.2). Catalysed by proline dehydrogenase: 132555529.
* ATP + Glycerol <=> ADP + sn-Glycerol 3-phosphate (R00847, EC 2.7.1.30). Catalysed by glycerol kinase: 132559128.
* ATP + Glycerone <=> ADP + Glycerone phosphate (R01011, EC 2.7.1.29). Catalysed by triose/dihydroxyacetone kinase / FAD-AMP lyase (cyclizing): 132550527.
* ADP <=> ATP. ATP + H2O <=> ADP + Orthophosphate (R00086, EC 3.6.1.15, 3.6.1.-). Catalysed by adenosinetriphosphatase: 132552364; nucleoside-triphosphatase: 132551602.
* ATP + 1-Acylglycerol <=> ADP + 1-Acyl-sn-glycerol 3-phosphate (R02757, EC 2.7.1.94). Catalysed by acylglycerol kinase: 132544741.
* Links 1-Acylglycerol and Glycerol. 1-Acylglycerol + H2O <=> Glycerol + Fatty acid (R01351, EC 3.1.1.23). Catalysed by acylglycerol lipase: 132560717; abhydrolase domain-containing protein 16A: 132549763.
* Links Glycerol and D-Glyceraldehyde. Glycerol + NAD+ <=> D-Glyceraldehyde + NADH + H+ (R01036, EC 1.1.1.21). Catalysed by aldehyde reductase: 132549323.
* Links D-Glyceraldehyde and D-Glycerate. D-Glyceraldehyde + NAD+ + H2O <=> D-Glycerate + NADH + H+ (R01752, EC 1.2.1.3). Catalysed by aldehyde dehydrogenase (NAD+): 132545794; aldehyde dehydrogenase family 7 member A1: 132557920.
* Links Triacylglycerol and 1,2-Diacyl-sn-glycerol. Triacylglycerol + H2O <=> 1,2-Diacyl-sn-glycerol + Fatty acid (R02250, EC 3.1.1.3). Catalysed by pancreatic lipase-related protein 1: 132562890; gastric triacylglycerol lipase: 132543953; patatin-like phospholipase domain-containing protein 2: 132548373.
* 1,2-Diacyl-sn-glycerol <=> Phosphatidate. Phosphatidate + H2O <=> 1,2-Diacyl-sn-glycerol + Orthophosphate (R02239, EC 3.1.3.4). Catalysed by phospholipid phosphatase: 132545574; phosphatidate phosphatase LPIN: 132554601; diacylglycerol diphosphate phosphatase / phosphatidate phosphatase: 132546947.
